One subsystem of Microcystis_aeruginosa_PCC_9808_net_KBase_model (jackmeersman/ComputationalBiologyResearch), a genome-scale metabolic model of Microcystis aeruginosa PCC 9808: 45 reactions and 49 genes.
The model file names no subsystems; reactions are grouped by the subsystem or pathway that their identifiers have in BiGG, VMH, KEGG or MetaCyc, so a group may be only a fragment of its pathway.

1. guanosine 3 5 bisdiphosphate 3 diphosphohydrolase, EC 3.1.7.2
   H2O + Guanosine 3',5'-bis(diphosphate) → PPi + GDP  (cytosol_0)
   Genes: kb|g.24955.CDS.1720 or kb|g.24955.CDS.5097 or kb|g.24955.CDS.5012

2. ATP:AMP phosphotransferase, EC 2.7.4.3
   ATP + AMP + H+ ⇌ 2 ADP  (cytosol_0)
   Genes: kb|g.24955.CDS.3983

3. 1-(5-Phospho-D-ribosyl)-5-amino-4-imidazolecarboxylate carboxy-lyase, EC 4.1.1.21
   H+ + 5'-Phosphoribosyl-4-carboxy-5-aminoimidazole → CO2 + AIR  (cytosol_0)
   Genes: ((kb|g.24955.CDS.4021) and (kb|g.24955.CDS.4247)) or ((kb|g.24955.CDS.4247)) or ((kb|g.24955.CDS.4021))

4. 2 Formamido N1 5 phosphoribosylacetamidine cyclo ligase ADP forming, EC 6.3.3.1
   ATP + 5'-Phosphoribosylformylglycinamidine ⇌ ADP + Phosphate + H+ + AIR  (cytosol_0)
   Genes: ((kb|g.24955.CDS.4913)) or ((kb|g.24955.CDS.4913))

5. 2'-Deoxyguanosine 5'-monophosphate phosphohydrolase, EC 3.1.3.5
   H2O + dGMP → Phosphate + Deoxyguanosine  (cytosol_0)
   Genes: kb|g.24955.CDS.5176 or kb|g.24955.CDS.5062

6. 5 phosphoribosylamine diphosphate phospho alpha D ribosyltransferase glutamate amidating, EC 2.4.2.14
   H2O + L-Glutamine + PRPP → PPi + L-Glutamate + H+ + 5-Phosphoribosylamine  (cytosol_0)
   Genes: ((kb|g.24955.CDS.70)) or ((kb|g.24955.CDS.301 or kb|g.24955.CDS.1074))

7. 5-Phospho-D-ribosylamine:glycine ligase (ADP-forming), EC 6.3.4.13
   ATP + Glycine + 5-Phosphoribosylamine → ADP + Phosphate + H+ + GAR  (cytosol_0)
   Genes: kb|g.24955.CDS.4652

8. 10 Formyltetrahydrofolate 5 phosphoribosylglycinamide formyltransferase, EC 2.1.2.2
   10-Formyltetrahydrofolate + GAR ⇌ H+ + Tetrahydrofolate + N-Formyl-GAR  (cytosol_0)
   Genes: ((kb|g.24955.CDS.2268)) or ((kb|g.24955.CDS.2268))

9. 10 Formyltetrahydrofolate 5 phosphoribosyl 5 amino 4 imidazolecarboxamide formyltransferase, EC 2.1.2.3
   10-Formyltetrahydrofolate + AICAR ⇌ Tetrahydrofolate + FAICAR  (cytosol_0)
   Genes: (kb|g.24955.CDS.2318) and (kb|g.24955.CDS.2318)

10. IMP 1,2-hydrolase (decyclizing), EC 2.1.2.3, 3.5.4.10
   H2O + IMP ⇌ FAICAR  (cytosol_0)
   Genes: (kb|g.24955.CDS.2318) and (kb|g.24955.CDS.2318)

11. 5 Phosphoribosylformylglycinamide L glutamine amido ligase ADP forming, EC 6.3.5.3
   H2O + ATP + L-Glutamine + N-Formyl-GAR → ADP + Phosphate + L-Glutamate + H+ + 5'-Phosphoribosylformylglycinamidine  (cytosol_0)
   Genes: (kb|g.24955.CDS.297) and (kb|g.24955.CDS.3256) and (kb|g.24955.CDS.3360)

12. ATP GDP phosphotransferase, EC 2.7.4.6
   ATP + GDP ⇌ ADP + GTP  (cytosol_0)
   Genes: kb|g.24955.CDS.4852

13. Adenosine 5'-monophosphate phosphohydrolase, EC 3.1.3.5
   H2O + AMP → Phosphate + Adenosine  (cytosol_0)
   Genes: kb|g.24955.CDS.5062 or kb|g.24955.CDS.5176

14. Adenosine ribohydrolase, EC 3.2.2.1, 3.2.2.7, 3.2.2.8
   H2O + Adenosine ⇌ D-Ribose + Adenine  (cytosol_0)
   Genes: kb|g.24955.CDS.1584

15. AMP diphosphate phospho D ribosyltransferase, EC 2.4.2.7, 2.4.2.8
   PRPP + Adenine → PPi + AMP + H+  (cytosol_0)
   Genes: kb|g.24955.CDS.790

16. ATP:adenosine 5'-phosphotransferase, EC 2.7.1.20, 2.7.1.74
   ATP + Adenosine ⇌ ADP + AMP + H+  (cytosol_0)
   Genes: kb|g.24955.CDS.1248

17. Adenosine aminohydrolase, EC 3.5.4.4
   H2O + H+ + Adenosine → NH3 + Inosine  (cytosol_0)
   Genes: kb|g.24955.CDS.2467

18. IMP:L-aspartate ligase (GDP-forming), EC 6.3.4.4
   GTP + L-Aspartate + IMP → Phosphate + GDP + 2 H+ + Adenylosuccinate  (cytosol_0)
   Genes: kb|g.24955.CDS.4762

19. N6 1 2 dicarboxyethylAMP AMP lyase fumarate forming, EC 4.3.2.2
   Adenylosuccinate ⇌ AMP + Fumarate  (cytosol_0)
   Genes: ((kb|g.24955.CDS.1249)) or ((kb|g.24955.CDS.1249))

20. 1 5 Phosphoribosyl 5 amino 4 N succinocarboxamide imidazole AMP lyase, EC 4.3.2.2
   SAICAR ⇌ H+ + Fumarate + AICAR  (cytosol_0)
   Genes: ((kb|g.24955.CDS.1249)) or ((kb|g.24955.CDS.1249))

21. Inosine 5'-monophosphate phosphohydrolase, EC 3.1.3.5, 3.1.3.99
   H2O + IMP → Phosphate + Inosine  (cytosol_0)
   Genes: kb|g.24955.CDS.5176 or kb|g.24955.CDS.5062

22. ATP:(d)GMP phosphotransferase, EC 2.7.4.12, 2.7.4.8
   ATP + H+ + dGMP ⇌ ADP + dGDP  (cytosol_0)
   Genes: ((kb|g.24955.CDS.3305)) or ((kb|g.24955.CDS.3305))

23. ATP dGDP phosphotransferase, EC 2.7.4.6
   ATP + dGDP ⇌ ADP + dGTP  (cytosol_0)
   Genes: kb|g.24955.CDS.4852

24. 1 5 Phosphoribosyl 5 amino 4 carboxyimidazole L aspartate ligase ADP forming, EC 6.3.2.6
   ATP + L-Aspartate + 5'-Phosphoribosyl-4-carboxy-5-aminoimidazole → ADP + Phosphate + H+ + SAICAR  (cytosol_0)
   Genes: ((kb|g.24955.CDS.1951)) or ((kb|g.24955.CDS.4913))

25. ATP IDP phosphotransferase, EC 2.7.4.6
   ATP + IDP ⇌ ADP + ITP  (cytosol_0)
   Genes: kb|g.24955.CDS.4852

26. ADPribose ribophosphohydrolase, EC 3.6.1.-, 3.6.1.13, 3.6.1.21
   H2O + ADPribose → AMP + 2 H+ + ribose-5-phosphate  (cytosol_0)
   Genes: kb|g.24955.CDS.152 or kb|g.24955.CDS.1480 or kb|g.24955.CDS.4341

27. 2 Deoxyadenosine 5 diphosphate oxidized thioredoxin 2 oxidoreductase, EC 1.17.4.1
   ADP + trdrd → H2O + dADP + trdox  (cytosol_0)
   Genes: ((kb|g.24955.CDS.52)) or ((kb|g.24955.CDS.921))

28. ATP dAMP phosphotransferase, EC 2.7.4.11, 2.7.4.3
   ATP + H+ + dAMP ⇌ ADP + dADP  (cytosol_0)
   Genes: kb|g.24955.CDS.3983

29. ATP dADP phosphotransferase, EC 2.7.4.6
   ATP + dADP ⇌ ADP + dATP  (cytosol_0)
   Genes: kb|g.24955.CDS.4852

30. ATP:sulfate adenylyltransferase, EC 2.7.7.4
   ATP + Sulfate ⇌ PPi + APS  (cytosol_0)
   Genes: kb|g.24955.CDS.1700

31. ATP:adenylylsulfate 3'-phosphotransferase, EC 2.7.1.25
   ATP + APS ⇌ ADP + 3-phosphoadenylylsulfate + H+  (cytosol_0)
   Genes: kb|g.24955.CDS.1888

32. ATP GTP 3 diphosphotransferase, EC 2.7.6.5
   ATP + GTP ⇌ AMP + 2 H+ + Guanosine 5'-triphosphate,3'-diphosphate  (cytosol_0)
   Genes: kb|g.24955.CDS.5012 or kb|g.24955.CDS.1720 or kb|g.24955.CDS.5097

33. ATP diphosphate lyase cyclizing 3 5 cyclic AMP forming, EC 4.6.1.1
   ATP → PPi + H+ + cAMP  (cytosol_0)
   Genes: ((kb|g.24955.CDS.529 or kb|g.24955.CDS.4357 or kb|g.24955.CDS.2297)) or ((kb|g.24955.CDS.529 or kb|g.24955.CDS.4357 or kb|g.24955.CDS.2297))

34. Urea amidohydrolase, EC 3.5.1.5
   H2O + 2 H+ + Urea → CO2 + 2 NH3  (cytosol_0)
   Genes: ((kb|g.24955.CDS.4045) and (kb|g.24955.CDS.4900) and (kb|g.24955.CDS.4201)) or ((kb|g.24955.CDS.708) and (kb|g.24955.CDS.177) and (kb|g.24955.CDS.3233) and (kb|g.24955.CDS.4843))

35. IMP:NAD+ oxidoreductase, EC 1.1.1.205
   H2O + NAD + IMP ⇌ NADH + H+ + XMP  (cytosol_0)
   Genes: kb|g.24955.CDS.2678 or kb|g.24955.CDS.1485

36. Xanthosine-5'-phosphate:L-glutamine amido-ligase (AMP-forming), EC 6.3.5.2
   H2O + ATP + L-Glutamine + XMP → PPi + AMP + L-Glutamate + 3 H+ + GMP  (cytosol_0)
   Genes: kb|g.24955.CDS.1256

37. Guanosine 5'-monophosphate phosphohydrolase, EC 3.1.3.5
   H2O + GMP → Phosphate + Guanosine  (cytosol_0)
   Genes: kb|g.24955.CDS.5062 or kb|g.24955.CDS.5176

38. ATP GMP phosphotransferase, EC 2.7.4.8
   ATP + H+ + GMP ⇌ ADP + GDP  (cytosol_0)
   Genes: ((kb|g.24955.CDS.3305)) or ((kb|g.24955.CDS.3305))

39. Xanthosine 5'-phosphate phosphohydrolase, EC 3.1.3.5
   H2O + XMP → Phosphate + Xanthosine  (cytosol_0)
   Genes: kb|g.24955.CDS.5062 or kb|g.24955.CDS.5176

40. 2'-Deoxyadenosine 5'-monophosphate phosphohydrolase, EC 3.1.3.5
   H2O + dAMP → Phosphate + Deoxyadenosine  (cytosol_0)
   Genes: kb|g.24955.CDS.5176 or kb|g.24955.CDS.5062

41. Deoxyadenosine aminohydrolase, EC 3.5.4.4
   H2O + H+ + Deoxyadenosine → NH3 + Deoxyinosine  (cytosol_0)
   Genes: kb|g.24955.CDS.2467

42. 2 Deoxyguanosine 5 diphosphate oxidized thioredoxin 2 oxidoreductase, EC 1.17.4.1
   GDP + trdrd → H2O + dGDP + trdox  (cytosol_0)
   Genes: ((kb|g.24955.CDS.52)) or ((kb|g.24955.CDS.921))

43. 5-Hydroxyisourate amidohydrolase, EC 3.5.2.17
   H2O + 5-Hydroxyisourate → H+ + 5-Hydroxy-2-oxo-4-ureido-2,5-dihydro-1H-imidazole-5-carboxylate  (cytosol_0)
   Genes: kb|g.24955.CDS.1317 or kb|g.24955.CDS.768

44. rxn04457
   5-Hydroxy-2-oxo-4-ureido-2,5-dihydro-1H-imidazole-5-carboxylate → CO2 + (R)-Allantoin  (cytosol_0)
   Genes: unknown gene

45. Guanine aminohydrolase, EC 3.5.4.3
   H2O + H+ + Guanine → NH3 + XAN  (cytosol_0)
   Genes: kb|g.24955.CDS.2467

Subsystem: Purine metabolism